One subsystem of CS_bin_14_pep (JianfengLiu1/Biohydrogen_GEMs_iMeta), a genome-scale metabolic model of an organism or community that the file does not name: 6 reactions.
The model file names no subsystems; reactions are grouped by the subsystem or pathway that their identifiers have in BiGG, VMH, KEGG or MetaCyc, so a group may be only a fragment of its pathway.

- (R)-3-hydroxytetradecanoyl-coa <=> H2O + Trans-Tetradec-2-enoyl-CoA in the cytosol. 3 hydroxyacyl Coa dehydratase   3R  3 hydroxytetradecanoyl CoA, no gene assigned.
- 3 Hydroxyhexadecanoyl CoA <=> H2O + Trans-Hexadec-2-enoyl-CoA in the cytosol. 3 hydroxyacyl Coa dehydratase   3R  3 hydroxyhexadecanoyl CoA, no gene assigned.
- (R)-3-hydroxytetradecanoyl-coa + H2O => 3 Hydroxytetradecanoic acid + CoA + H+ in the cytosol. R hydroxy acyl CoA thioesterase  C140, no gene assigned.
- 3 Hydroxyhexadecanoyl CoA + H2O => 3 Hydroxyhexadecanoic acid + CoA + H+ in the cytosol. R hydroxy acyl CoA thioesterase  C160, no gene assigned.
- 3-Oxooctanoyl-CoA + H+ + NADPH <=> (R)-Hydroxyoctanoyl-CoA + NADP+ in the cytosol. 3R  3 Hydroxyacyl CoANADP oxidoreductase (EC 1.1.1.36), no gene assigned.
- (R)-Hydroxyoctanoyl-CoA + H2O => 3 hydroxyoctanoic acid + CoA + H+ in the cytosol. R hydroxy acyl CoA thioesterase  C80, no gene assigned.

Subsystem: PHAs Metabolism